One subsystem of Model Exported from COBRA Toolbox (duartetorreserick/Genome-scale_metabolic_reconstruction), a genome-scale metabolic model of an organism or community that the file does not name: 5 reactions and 8 genes.
The model file names no subsystems; reactions are grouped by the subsystem or pathway that their identifiers have in BiGG, VMH, KEGG or MetaCyc, so a group may be only a fragment of its pathway.

1. 3,4-Dihydroxy-2-butanone 4-phosphate synthase, EC 4.1.99.12
   D-ribulose 5-phosphate => H+ + formate + 1-deoxy-L-glycero-tetrulose 4-phosphate  (cytosol)
   Genes: G_PHVUL.006G204200 [PHVUL.006G204200] or G_PHVUL.002G260600 [PHVUL.002G260600]
   Rhea 18458; KEGG R07281

2. 6,7-Dimethyl-8-(1-D-ribityl)lumazine:6,7-dimethyl-8-(1-D-ribityl), EC 2.5.1.78
   1-deoxy-L-glycero-tetrulose 4-phosphate + 5-amino-6-(D-ribitylamino)uracil => H+ + 2 H2O + phosphate + 6,7-dimethyl-8-(1-D-ribityl)lumazine  (cytosol)
   Genes: G_PHVUL.002G189800 [PHVUL.002G189800]
   Rhea 26152; KEGG R04457

3. 6,7-Dimethyl-8-(1-D-ribityl)lumazine:6,7-dimethyl-8-(1-D-ribityl), EC 2.5.1.9
   H+ + 2 6,7-dimethyl-8-(1-D-ribityl)lumazine => 5-amino-6-(D-ribitylamino)uracil + riboflavin  (cytosol)
   Genes: G_PHVUL.011G114100 [PHVUL.011G114100]
   Rhea 20773; KEGG R00066

4. ATP:FMN adenylyltransferase, EC 2.7.7.2
   H+ + ATP + FMN => diphosphate + FAD  (cytosol)
   Genes: G_PHVUL.007G014500 [PHVUL.007G014500] or G_PHVUL.001G179700 [PHVUL.001G179700]
   Rhea 17238; KEGG R00161

5. pyrimidine phosphatase, EC 3.1.3.104
   H2O + 5-amino-6-(5-phospho-D-ribitylamino)uracil => phosphate + 5-amino-6-(D-ribitylamino)uracil  (cytosol)
   Genes: G_PHVUL.001G248900 [PHVUL.001G248900] or G_PHVUL.002G289300 [PHVUL.002G289300]
   Rhea 25198; KEGG R07280

Genes: G_PHVUL.006G204200, G_PHVUL.002G260600, G_PHVUL.002G189800, G_PHVUL.007G014500, G_PHVUL.001G179700, G_PHVUL.001G248900, G_PHVUL.002G289300, G_PHVUL.011G114100

Subsystem: flavin biosynthesis II (archaea)